ModelinRefCondition_dgdg180_c (bgoli/cbmpy-dev): Transport, Outer Membrane Porin
Organism: an organism or community that the file does not name
44 reactions.
The model file names no subsystems; reactions are grouped by the subsystem or pathway that their identifiers have in BiGG, VMH, KEGG or MetaCyc, so a group may be only a fragment of its pathway.

1. calcium (Ca+2) transport via diffusion (extracellular to periplasm) (CA2tex), EC 3.6.3.8
   Calcium [extracellular space] <-> Calcium [periplasm]

2. L-glutamate transport via diffusion (extracellular to periplasm) (GLUtex)
   L-Glutamate [extracellular space] <-> L-Glutamate [periplasm]

3. Glycine transport via diffusion (extracellular to periplasm) (GLYtex)
   Glycine [extracellular space] <-> Glycine [periplasm]

4. L-glutamine transport via diffusion (extracellular to periplasm) (GLNtex)
   L-Glutamine [extracellular space] <-> L-Glutamine [periplasm]

5. iron (II) transport via diffusion (extracellular to periplasm) (FE2tex)
   Fe2+ [extracellular space] <-> Fe2+ [periplasm]

6. molybdate transport via diffusion (extracellular to periplasm) (MOBDtex)
   Molybdate [extracellular space] <-> Molybdate [periplasm]

7. H2O transport via diffusion (extracellular to periplasm) (H2Otex)
   H2O [extracellular space] <-> H2O [periplasm]

8. proton transport via diffusion (extracellular to periplasm) (Htex)
   H+ [extracellular space] <-> H+ [periplasm]

9. Malate transport via diffusion (extracellular to periplasm) (MALtex)
   L-Malate [extracellular space] <-> L-Malate [periplasm]

10. pyruvate transport via diffusion (extracellular to periplasm) (PYRtex)
   Pyruvate [extracellular space] <-> Pyruvate [periplasm]

11. alpha-ketoglutarate transport via diffusion (extracellular to periplasm) (AKGtex)
   2-Oxoglutarate [extracellular space] <-> 2-Oxoglutarate [periplasm]

12. hydrogen transport (H2tex)
   H2 [extracellular space] <-> H2 [periplasm]

13. sucrose transport transport via diffusion (extracellular to periplasm) (SUCRtex)
   Sucrose [extracellular space] <-> Sucrose [periplasm]

14. glucose transport via diffusion (extracellular to periplasm) (GLCtex)
   D-Glucose [extracellular space] <-> D-Glucose [periplasm]

15. L-leucine transport via diffusion (extracellular to periplasm) (LEUtex)
   L-Leucine [extracellular space] <-> L-Leucine [periplasm]

16. copper (Cu+2) transport via diffusion (extracellular to periplasm) (CU2tex)
   Cu2+ [extracellular space] <-> Cu2+ [periplasm]

17. L-alanine transport via diffusion (extracellular to periplasm) (ALAtex)
   L-Alanine [extracellular space] <-> L-Alanine [periplasm]

18. ammonia transport via diffusion (extracellular to periplasm) (NH4tex)
   Ammonium [extracellular space] <-> Ammonium [periplasm]

19. L-arginine transport via diffusion (extracellular to periplasm) (ARGtex)
   L-Arginine [extracellular space] <-> L-Arginine [periplasm]

20. sulfate transport via diffusion (extracellular to periplasm) (SO4tex)
   Sulfate [extracellular space] <-> Sulfate [periplasm]

21. spermidine transport via diffusion (extracellular to periplasm) (SPMDtex)
   Spermidine [extracellular space] <-> Spermidine [periplasm]

22. L-proline transport via diffusion (extracellular to periplasm) (PROtex)
   L-Proline [extracellular space] <-> L-Proline [periplasm]

23. putrescine transport via diffusion (extracellular to periplasm) (PTRCtex)
   Putrescine [extracellular space] <-> Putrescine [periplasm]

24. Ethanol transport via diffusion (extracellular to periplasm) (ETOHtex)
   Ethanol [extracellular space] <-> Ethanol [periplasm]

25. L-histidine transport via diffusion (extracellular to periplasm) (HIStex)
   L-Histidine [extracellular space] <-> L-Histidine [periplasm]

26. oxygen transport via diffusion (extracellular to periplasm) (O2tex)
   O2 [extracellular space] <-> O2 [periplasm]

27. iron (III) transport via diffusion (extracellular to periplasm) (FE3tex)
   Fe3+ [extracellular space] <-> Fe3+ [periplasm]

28. acetate transport via diffusion (extracellular to periplasm) (ACtex)
   Acetate [extracellular space] <-> Acetate [periplasm]

29. Manganese (Mn+2) transport via diffusion (extracellular to periplasm) (MNtex)
   Mn2+ [extracellular space] <-> Mn2+ [periplasm]

30. sodium transport via diffusion (extracellular to periplasm) (NAtex)
   Sodium [extracellular space] <-> Sodium [periplasm]

31. L-lysine transport via diffusion (extracellular to periplasm) (LYStex)
   L-Lysine [extracellular space] <-> L-Lysine [periplasm]

32. Urea transport via diffusion (extracellular to periplasm) (UREAtex)
   Urea [extracellular space] <-> Urea [periplasm]

33. nitrate transport via diffusion (extracellular to periplasm) (NO3tex)
   Nitrate [extracellular space] <-> Nitrate [periplasm]

34. fumarate transport via diffusion (extracellular to periplasm) (FUMtex)
   Fumarate [extracellular space] <-> Fumarate [periplasm]

35. D-fructose transport via diffusion (extracellular to periplasm) (FRUtex)
   D-Fructose [extracellular space] <-> D-Fructose [periplasm]

36. cobalt (Co+2) transport via diffusion (extracellular to periplasm) (COBALT2tex)
   Co2+ [extracellular space] <-> Co2+ [periplasm]

37. succinate transport via diffusion (extracellular to periplasm) (SUCCtex)
   Succinate [extracellular space] <-> Succinate [periplasm]

38. Cyanate transport via diffusion (extracellular to periplasm) (CYNTtex)
   Cyanate [extracellular space] <-> Cyanate [periplasm]

39. phosphate transport via diffusion (extracellular to periplasm) (PItex)
   Phosphate [extracellular space] <-> Phosphate [periplasm]

40. citrate transport via diffusion (extracellular to periplasm) (CITtex)
   Citrate [extracellular space] <-> Citrate [periplasm]

41. L-serine transport via diffusion (extracellular to periplasm) (SERtex)
   L-Serine [extracellular space] <-> L-Serine [periplasm]

42. CO2 transport via diffusion (extracellular to periplasm) (CO2tex)
   CO2 [extracellular space] <-> CO2 [periplasm]

43. zinc (Zn+2) transport via diffusion (extracellular to periplasm) (Zn2tex)
   Zinc [extracellular space] <-> Zinc [periplasm]

44. magnesium (Mg+2) transport via diffusion (extracellular to periplasm) (MG2tex)
   magnesium [extracellular space] <-> magnesium [periplasm]